Generated from BioCyc Pathway/Genome Database (SystemsBioinformatics/pub-data): gallate degradation I
Organism: Pseudomonas putida KT2440
3 reactions and 4 genes.

- gallate + oxygen => (1E)-4-oxobut-1-ene-1,2,4-tricarboxylate + 2 H+ in the CCO-CYTOSOL. GalA (EC 1.13.11.57), encoded by PP_2518. BIOCYC: GALLATE-DIOXYGENASE-RXN
- (1E,3E)-4-hydroxybuta-1,3-diene-1,2,4-tricarboxylate + H2O => 2-hydroxy-4-oxobutane-1,2,4-tricarboxylate in the CCO-CYTOSOL. rxn03050 (EC 4.2.1.83), encoded by PP_2515. BIOCYC: RXN-2463
- 2-hydroxy-4-oxobutane-1,2,4-tricarboxylate => oxaloacetate + pyruvate in the CCO-CYTOSOL. 4-Hydroxy-4-carboxymethyl-2-oxoglutarate pyruvate-lyase (EC 4.1.3.17), encoded by (PP_4462) or (PP_2514). BIOCYC: RXN-2464